# Ascorbate and aldarate metabolism - Novosphingobium sp. BL-52-GroH
KEGG pathway novb00053
Organism: Novosphingobium sp. BL-52-GroH (Prokaryotes > Bacteria > Alphaproteobacteria > Novosphingobium)
Projected from a reference pathway through KEGG orthologs, so not all of it need apply to this organism.
Only part of this genome's gene assignments is listed here.
Class: Metabolism > Carbohydrate metabolism

## Reactions
UDP-glucuronate <=> UDP-D-galacturonate (R01385, EC 5.1.3.6). Catalysed by UDP-glucuronate 4-epimerase: ACFFDA_25150.
D-Glucuronolactone <=> D-Glucarate. D-Glucuronolactone + NAD+ + 2 H2O <=> D-Glucarate + NADH + H+ (R02957, EC 1.2.1.3). Catalysed by aldehyde dehydrogenase (NAD+): ACFFDA_08310, ACFFDA_13145, ACFFDA_24150.
5-Dehydro-4-deoxy-D-glucarate <=> 2,5-Dioxopentanoate. 5-Dehydro-4-deoxy-D-glucarate <=> 2,5-Dioxopentanoate + H2O + CO2 (R02279, EC 4.2.1.41). Catalysed by 5-dehydro-4-deoxyglucarate dehydratase: kdgD (ACFFDA_01900).
2,5-Dioxopentanoate <=> 2-Oxoglutarate. 2,5-Dioxopentanoate + NADP+ + H2O <=> 2-Oxoglutarate + NADPH + H+ (R00264, EC 1.2.1.3). Catalysed by aldehyde dehydrogenase (NAD+): ACFFDA_08310, ACFFDA_13145, ACFFDA_24150.

## Modules complete in this genome
UDP-GlcA/GalA biosynthesis, UDP-Glc => UDP-GlcA => UDP-GalA (M00999)
